Caffeine metabolism in an organism or community that the file does not name
Subsystem of S82_minglc_871_04-11-2021 (andreas-wagner-uzh/community-assembly-2022), a genome-scale metabolic model of an organism or community that the file does not name. It holds 6 reactions.
The model file names no subsystems; reactions are grouped by the subsystem or pathway that their identifiers have in BiGG, VMH, KEGG or MetaCyc, so a group may be only a fragment of its pathway.

reaction | equation | compartment | EC | gene rule | PMID
R07939: rxn07729 | NADPH + O2 + H+ + Caffeine → H2O + NADP + Formaldehyde + Paraxanthine | cytosol | - | - | -
R07958: rxn07748 | NADPH + O2 + H+ + Paraxanthine → H2O + NADP + Formaldehyde + 7-Methylxanthine | cytosol | - | - | -
R07919: S-adenosyl-L-methionine:7-methylxanthine N3-methyltransferase | S-Adenosyl-L-methionine + 7-Methylxanthine → S-Adenosyl-homocysteine + Theobromine | cytosol | - | - | -
R07970: rxn07760 | NADPH + O2 + H+ + 1-Methylxanthine → H2O + NADP + Formaldehyde + xan | cytosol | - | - | -
R07973: rxn07763 | NADH + O2 + H+ + Theophylline → H2O + NAD + Formaldehyde + 3-Methylxanthine | cytosol | - | - | -
R07968: rxn07758 | NADPH + O2 + H+ + 3-Methylxanthine → H2O + NADP + Formaldehyde + xan | cytosol | - | - | -